Dipeptidases in Saccharomyces cerevisiae S288C
Subsystem of The Consensus Genome-Scale Metabolic Model of Yeast (hongzhonglu/digital_cell_course), a genome-scale metabolic model of Saccharomyces cerevisiae S288C. It holds 12 reactions and 3 genes.

reaction | equation | compartment | EC | gene rule | PMID
Methionine aminopeptidase 2 (MAP 2) (MetAP 2) (EC 3.4.11.18) (Peptidase M) | H2O + Met-Ala ⇌ L-methionine + L-alanine | vacuole | 3.4.11.18 | MAP2 [YBL091C] or MAP1 [YLR244C] | -
Vacuolar aminopeptidase 1 (EC 3.4.11.22) (Aminopeptidase yscI) (Leucine aminopeptidase IV) (LAPIV) (Lysosomal aminopeptidase III) (Polypeptidase) (Vacuolar aminopeptidase I) | H2O + Ala-Gly ⇌ L-alanine + L-glycine | vacuole | 3.4.11.22 | APE1 [YKL103C] | -
Vacuolar aminopeptidase 1 (EC 3.4.11.22) (Aminopeptidase yscI) (Leucine aminopeptidase IV) (LAPIV) (Lysosomal aminopeptidase III) (Polypeptidase) (Vacuolar aminopeptidase I) | H2O + Ala-Leu ⇌ L-leucine + L-alanine | vacuole | 3.4.11.22 | APE1 [YKL103C] | -
dipeptidase | H2O + Gly-Met → L-methionine + L-glycine | vacuole | 3.4.13.18 | - | -
dipeptidase | H2O + Ala-Asp → L-aspartate + L-alanine | vacuole | 3.4.13.18 | - | -
L-alanyl-gamma-L-glutamate peptidase | H2O + Ala-Glu → L-glutamate + L-alanine | vacuole | 3.4.13.18 | - | -
cytosol nonspecific dipeptidase | H2O + Ala-Gln → L-glutamine + L-alanine | vacuole | 3.4.13.18 | - | -
Cytosol non-specific dipeptidase | H2O + Ala-His → L-histidine + L-alanine | vacuole | 3.4.13.18 | - | -
Cytosol non-specific dipeptidase | H2O + Ala-Thr → L-alanine + L-threonine | vacuole | 3.4.13.18 | - | -
Cytosol non-specific dipeptidase | H2O + Gly-Asn → L-asparagine + L-glycine | vacuole | 3.4.13.18 | - | -
Cytosol non-specific dipeptidase | H2O + Gly-Gln → L-glutamine + L-glycine | vacuole | 3.4.13.18 | - | -
cytosol nonspecific dipeptidase | H2O + Gly-Glu → L-glutamate + L-glycine | vacuole | 3.4.13.18 | - | -